AGORA2 Enterococcus faecium E1185: Inositol phosphate metabolism
Organism: Enterococcus faecium E1185
3 reactions and 1 gene.

1. Myo-Inositol 1-Phosphatase, EC 3.1.3.25
   Water + 1D-myo-inositol 1-phosphate(2-) → myo-inositol + hydrogenphosphate  (cytosol)
   Genes: OGU_RS11475

2. Myo-Inositol 3-Phosphatase, EC 3.1.3.25
   Water + 1D-myo-inositol 3-phosphate(2-) → myo-inositol + hydrogenphosphate  (cytosol)
   Genes: OGU_RS11475

3. Myo-Inositol 4-Phosphatase, EC 3.1.3.25
   Water + 1D-myo-inositol 4-phosphate(2-) → myo-inositol + hydrogenphosphate  (cytosol)
   Genes: OGU_RS11475